Pentose phosphate pathway - Yersinia pestis Antiqua (biovar Antiqua)
KEGG pathway ypa00030
Organism: Yersinia pestis Antiqua (biovar Antiqua) (Prokaryotes > Bacteria > Enterobacteria > Yersinia)
Derived from the reference map by orthology, which does not show that the pathway is active here.
Class: Metabolism > Carbohydrate metabolism

## Pentose phosphate pathway (Pentose phosphate cycle) (module M00004, complete in this genome)
(1) beta-D-Glucose 6-phosphate => D-Glucono-1,5-lactone 6-phosphate. beta-D-Glucose 6-phosphate + NADP+ <=> D-Glucono-1,5-lactone 6-phosphate + NADPH + H+ (R02736, EC 1.1.1.363, 1.1.1.49). Catalysed by glucose-6-phosphate 1-dehydrogenase: YPA_1449. Alternatively: beta-D-Glucose 6-phosphate + NAD+ <=> D-Glucono-1,5-lactone 6-phosphate + NADH + H+ (R10907, EC 1.1.1.363). Catalysed by glucose-6-phosphate 1-dehydrogenase: YPA_1449.
(2) D-Glucono-1,5-lactone 6-phosphate => 6-Phospho-D-gluconate. D-Glucono-1,5-lactone 6-phosphate + H2O <=> 6-Phospho-D-gluconate (R02035, EC 3.1.1.31). Catalysed by 6-phosphogluconolactonase: YPA_1056.
(3) 6-Phospho-D-gluconate => D-Ribulose 5-phosphate. 6-Phospho-D-gluconate + NADP+ <=> D-Ribulose 5-phosphate + CO2 + NADPH + H+ (R01528, EC 1.1.1.44). Catalysed by 6-phosphogluconate dehydrogenase: YPA_0836. Alternatively: 6-Phospho-D-gluconate + NAD+ <=> D-Ribulose 5-phosphate + CO2 + NADH + H+ (R10221, EC 1.1.1.343). Catalysed by 6-phosphogluconate dehydrogenase: YPA_0836.
(4) D-Ribulose 5-phosphate <=> D-Xylulose 5-phosphate (R01529, EC 5.1.3.1). Catalysed by ribulose-phosphate 3-epimerase: YPA_3314.
(5) From the product of step 3: D-Ribulose 5-phosphate <=> D-Ribose 5-phosphate. D-Ribose 5-phosphate <=> D-Ribulose 5-phosphate (R01056, EC 5.3.1.6). Catalysed by ribose 5-phosphate isomerase A: YPA_0352, YPA_1010; ribose 5-phosphate isomerase B: YPA_2791.
(6) D-Ribose 5-phosphate + D-Xylulose 5-phosphate <=> Sedoheptulose 7-phosphate + D-Glyceraldehyde 3-phosphate. Sedoheptulose 7-phosphate + D-Glyceraldehyde 3-phosphate <=> D-Ribose 5-phosphate + D-Xylulose 5-phosphate (R01641, EC 2.2.1.1). Catalysed by transketolase: YPA_0340, YPA_2830, YPA_2831.
(7) Sedoheptulose 7-phosphate + D-Glyceraldehyde 3-phosphate <=> D-Erythrose 4-phosphate + D-Fructose 6-phosphate (R08575, EC 2.2.1.2). Catalysed by transaldolase: YPA_4056.
(8) D-Erythrose 4-phosphate + D-Xylulose 5-phosphate <=> D-Fructose 6-phosphate + D-Glyceraldehyde 3-phosphate. D-Fructose 6-phosphate + D-Glyceraldehyde 3-phosphate <=> D-Erythrose 4-phosphate + D-Xylulose 5-phosphate (R01067, EC 2.2.1.1). Catalysed by transketolase: YPA_0340, YPA_2830, YPA_2831.
(9) D-Fructose 6-phosphate <=> alpha-D-Glucose 6-phosphate. alpha-D-Glucose 6-phosphate <=> D-Fructose 6-phosphate (R13199, EC 5.3.1.9). Catalysed by glucose-6-phosphate isomerase: YPA_0026.
(10) alpha-D-Glucose 6-phosphate <=> beta-D-Glucose 6-phosphate (R02739, EC 5.3.1.9). Catalysed by glucose-6-phosphate isomerase: YPA_0026.

## Entner-Doudoroff pathway, glucose-6P => glyceraldehyde-3P + pyruvate (module M00008, complete in this genome)
(1) beta-D-Glucose 6-phosphate => D-Glucono-1,5-lactone 6-phosphate. Reaction R02736 (YPA_1449), as in step 1 of module M00004.
(2) D-Glucono-1,5-lactone 6-phosphate => 6-Phospho-D-gluconate. Reaction R02035 (YPA_1056), as in step 2 of module M00004.
(3) 6-Phospho-D-gluconate => 2-Dehydro-3-deoxy-6-phospho-D-gluconate. 6-Phospho-D-gluconate <=> 2-Dehydro-3-deoxy-6-phospho-D-gluconate + H2O (R02036, EC 4.2.1.12). Catalysed by phosphogluconate dehydratase: YPA_2025.
(4) 2-Dehydro-3-deoxy-6-phospho-D-gluconate <=> D-Glyceraldehyde 3-phosphate + Pyruvate (R05605, EC 4.1.2.14). Catalysed by 2-dehydro-3-deoxyphosphogluconate aldolase / (4S)-4-hydroxy-2-oxoglutarate aldolase: YPA_1450.

## Formaldehyde assimilation, ribulose monophosphate pathway (module M00345, partly present)
(1) D-Ribulose 5-phosphate + Formaldehyde <=> D-arabino-Hex-3-ulose 6-phosphate. Reaction R05338. No gene is listed for this step.
(2) D-arabino-Hex-3-ulose 6-phosphate <=> D-Fructose 6-phosphate. Reaction R05339. No gene is listed for this step.
(3) D-Fructose 6-phosphate => D-Fructose 1,6-bisphosphate. ATP + D-Fructose 6-phosphate <=> ADP + D-Fructose 1,6-bisphosphate (R00756, EC 2.7.1.11). Catalysed by 6-phosphofructokinase 1: YPA_3463.
(4) D-Fructose 1,6-bisphosphate <=> D-Glyceraldehyde 3-phosphate. D-Fructose 1,6-bisphosphate <=> Glycerone phosphate + D-Glyceraldehyde 3-phosphate (R01068, EC 4.1.2.13). Catalysed by fructose-bisphosphate aldolase, class II: YPA_0344, YPA_3788.

## Further reactions
D-Ribose 5-phosphate <=> 5-Phospho-alpha-D-ribose 1-diphosphate. ATP + D-Ribose 5-phosphate <=> AMP + 5-Phospho-alpha-D-ribose 1-diphosphate (R01049, EC 2.7.6.1). Catalysed by ribose-phosphate pyrophosphokinase: YPA_1396.
2-Dehydro-3-deoxy-D-gluconate => 2-Dehydro-3-deoxy-6-phospho-D-gluconate. ATP + 2-Dehydro-3-deoxy-D-gluconate <=> ADP + 2-Dehydro-3-deoxy-6-phospho-D-gluconate (R01541, EC 2.7.1.45). Catalysed by 2-dehydro-3-deoxygluconokinase: YPA_3818.
D-Fructose 1,6-bisphosphate => D-Fructose 6-phosphate. D-Fructose 1,6-bisphosphate + H2O <=> D-Fructose 6-phosphate + Orthophosphate (R00762, EC 3.1.3.11). Catalysed by fructose-1,6-bisphosphatase II: YPA_3452; fructose-1,6-bisphosphatase I: YPA_0070.
alpha-D-Glucose 6-phosphate <=> beta-D-Fructose 6-phosphate (R02740, EC 5.3.1.9). Catalysed by glucose-6-phosphate isomerase: YPA_0026.
D-Gluconic acid => 6-Phospho-D-gluconate. ATP + D-Gluconic acid <=> ADP + 6-Phospho-D-gluconate (R01737, EC 2.7.1.12). Catalysed by gluconokinase: YPA_2032, YPA_3782.
D-Gluconic acid <=> 2-Keto-D-gluconic acid. D-Gluconic acid + NADP+ <=> 2-Keto-D-gluconic acid + NADPH + H+ (R01739, EC 1.1.1.215). Catalysed by glyoxylate/hydroxypyruvate/2-ketogluconate reductase: YPA_3006.
D-Ribose <=> D-Ribose 5-phosphate. ATP + D-Ribose <=> ADP + D-Ribose 5-phosphate (R01051, EC 2.7.1.15). Catalysed by ribokinase: YPA_0011, YPA_3634.
alpha-D-Ribose 1-phosphate <=> D-Ribose 5-phosphate (R01057, EC 5.4.2.2, 5.4.2.7). Catalysed by phosphoglucomutase: YPA_2414; phosphopentomutase: YPA_3845.
2-Deoxy-D-ribose 1-phosphate <=> 2-Deoxy-D-ribose 5-phosphate (R02749, EC 5.4.2.7). Catalysed by phosphopentomutase: YPA_3845.
2-Deoxy-D-ribose 5-phosphate <=> D-Glyceraldehyde 3-phosphate. 2-Deoxy-D-ribose 5-phosphate <=> D-Glyceraldehyde 3-phosphate + Acetaldehyde (R01066, EC 4.1.2.4). Catalysed by deoxyribose-phosphate aldolase: YPA_0614, YPA_3635, YPA_3848.
Deoxyribose <=> 2-Deoxy-D-ribose 5-phosphate. 2-Deoxy-D-ribose 5-phosphate + ADP <=> Deoxyribose + ATP (R02750, EC 2.7.1.15). Catalysed by ribokinase: YPA_0011, YPA_3634.
D-Ribose 1,5-bisphosphate => 5-Phospho-alpha-D-ribose 1-diphosphate. D-Ribose 1,5-bisphosphate + ATP <=> 5-Phospho-alpha-D-ribose 1-diphosphate + ADP (R06836, EC 2.7.4.23). Catalysed by ribose 1,5-bisphosphokinase: YPA_2966.

## Modules complete in this genome
Glucuronate degradation, glucuronate => pyruvate + glyceraldehyde-3P (M00061)
Pentose phosphate pathway (Pentose phosphate cycle) (M00004)
PRPP biosynthesis, ribose-5P => PRPP (M00005)
Pentose phosphate pathway, oxidative phase, glucose-6P => ribulose-5P (M00006)
Pentose phosphate pathway, non-oxidative phase, fructose-6P => ribose-5P (M00007)
Entner-Doudoroff pathway, glucose-6P => glyceraldehyde-3P + pyruvate (M00008)
Galacturonate degradation, bacteria, galacturonate => pyruvate + glyceraldehyde-3P (M00631)
